# Adenosylcobalamin Salvage from Cobinamide (SMP0454055)

Organism: Porphyromonas gingivalis W83
Category: Metabolite Pathway / Metabolic
Propagated by homology from SMP0001898

## Summary
Cobinamide is incorporated from the extracellular space through a transport system into the cytosol. Once inside the cytosol, cobinamide interacts with ATP through a cobinamide adenosyl transferase resulting in the release of a triphosphate and an adenosylcobinamide. The latter compound is then phosphorylated through an ATP-dependent cobinamide kinase resulting in the release of ADP, a hydrogen ion and adenosyl-cobinamide phosphate. This last compound then interacts with GTP and a hydrogen ion through a cobinamide-P guanylyltransferase resulting in the release of a pyrophosphate and an adenosylcobinamide-GDP. A dimethylbenzimidazole interacts with a nicotinate D-ribonucleotide through a nicotinate-nucleotide dimethylbenzumidazole phosphoribosyltransferase resulting in the release of a nicotinate, a hydrogen ion and an alpha-ribazole 5' phosphate. The adenosylcobinamide-GDP and the alpha-ribazole 5' phosphate interact together through a cobalamin 5' phosphate synthase resulting in the release of a hydrogen ion, a GMP and Adenosylcobalamin 5'-phosphate. The latter compound then interacts with a water molecule through an adenosylcbalamin 5' phosphate phosphatase resulting in the release of a phosphate and a coenzyme B12. Likewise a cobalamin molecule can interact with ATP through a cobalamin adenosyltransferase resulting in the release of a triphosphate and a coenzyme B12